Pathway: Steroid degradation - Aeromonas hydrophila J-1
KEGG pathway ahj00984
Organism: Aeromonas hydrophila J-1 (Prokaryotes > Bacteria > other Gammaproteobacteria > Aeromonas)
The steps and any description are KEGG's general ones. This genome's genes are matched to them by orthology.
Class: Metabolism > Xenobiotics biodegradation and metabolism

## Reactions
- 3-[(3aS,4S,5R,7aS)-5-Hydroxy-7a-methyl-1-oxooctahydro-1H-inden-4-yl]-3-oxopropanoyl-CoA => Acetyl-CoA + (3aS,4S,5R,7aS)-5-Hydroxy-7a-methyl-1-oxooctahydro-1H-indene-4-carboxyl-CoA. 3-[(3aS,4S,5R,7aS)-5-Hydroxy-7a-methyl-1-oxooctahydro-1H-inden-4-yl]-3-oxopropanoyl-CoA + CoA <=> (3aS,4S,5R,7aS)-5-Hydroxy-7a-methyl-1-oxooctahydro-1H-indene-4-carboxyl-CoA + Acetyl-CoA (R13479, EC 2.3.1.16). Catalysed by acetyl-CoA acyltransferase: V469_10400, fadA (V469_22530).
- 9-Carboxy-6-methyl-3,7-dioxononanoyl-CoA => Acetyl-CoA + 7-Carboxy-4-methyl-5-oxoheptanoyl-CoA. 9-Carboxy-6-methyl-3,7-dioxononanoyl-CoA + CoA <=> 7-Carboxy-4-methyl-5-oxoheptanoyl-CoA + Acetyl-CoA (R13483, EC 2.3.1.16). Catalysed by acetyl-CoA acyltransferase: V469_10400, fadA.
- 3,24-Dioxocholest-4-en-26-oyl-CoA => Propanoyl-CoA + 3-Oxochol-4-en-24-oyl-CoA. 3,24-Dioxocholest-4-en-26-oyl-CoA + CoA <=> 3-Oxochol-4-en-24-oyl-CoA + Propanoyl-CoA (R13467, EC 2.3.1.16). Catalysed by acetyl-CoA acyltransferase: V469_10400, fadA.
- 3,22-Dioxochol-4-en-24-oyl-CoA => Acetyl-CoA + 3-Oxopregnene-20-carboxyl-CoA. 3,22-Dioxochol-4-en-24-oyl-CoA + CoA <=> 3-Oxopregnene-20-carboxyl-CoA + Acetyl-CoA (R13471, EC 2.3.1.16). Catalysed by acetyl-CoA acyltransferase: V469_10400, fadA.
